Reactions with no subsystem in Mameliella alba CGMCC 1 7290
Subsystem of EMBL GEMs Mameliella alba CGMCC 1 7290, a genome-scale metabolic model of Mameliella alba CGMCC 1 7290. It holds 18 reactions and 12 genes.

1. Alcohol dehydrogenase (propanol) (ALCD3), EC 1.1.1.202
   NAD+ + 1-Propanol <=> H+ + NADH + Propanal  (cytosol)
   Genes: WP_074622178.1

2. Arsenate reductase (thioredoxin) (ASR2), EC 1.20.4.4
   Arsenate + Reduced thioredoxin => Arsenite + H2O + Oxidized thioredoxin  (cytosol)
   Genes: WP_074623199.1

3. 4 carboxymuconolactone decarboxylase (CMLDC), EC 4.1.1.44
   4-Carboxymuconolactone => CO2 + H+ + 5-Oxo-4,5-dihydrofuran-2-acetate  (cytosol)
   Genes: WP_043142594.1

4. 3 hydroxyacyl CoA dehydratase  3 hydroxydodecanoyl CoA (ECOAH5_2)
   (S)-3-Hydroxydodecanoyl-CoA <=> H2O + Trans Dodec 2 enoyl CoA  (cytosol)
   Genes: WP_074622998.1

5. Glutaredoxin reductase (GRXR), EC 1.8.4.2
   Glutaredoxin (oxidized) + 2 Reduced glutathione => Glutaredoxin (reduced) + Oxidized glutathione  (cytosol)
   Genes: WP_043142761.1

6. SCYSSL (SCYSSL_1)
   2 Reduced glutathione + S-Sulfo-L-cysteine <=> L-Cysteine + Oxidized glutathione + H+ + Sulfite  (cytosol)

7. Cysteine lyase (nadph) (CYSLY3)
   L-Cysteine + H+ + NADPH => L-Alanine + Hydrogen sulfide + NADP+  (cytosol)
   Genes: WP_074621713.1

8. Biomass reaction (Growth)
   0.000215957 10-Formyltetrahydrofolate + 0.497466 L-Alanine + 0.000215957 S-Adenosyl-L-methionine + 0.286451 L-Arginine + 0.233442 L-Asparagine + 0.233442 L-Aspartate + 52.4155 ATP + 0.00504062 Calcium + 0.00504062 Chloride + 0.000557809 CoA + 9.68419e-05 Co2+ + 0.129292 CTP + 0.000686609 Cu2+ + 0.0886878 L-Cysteine + 0.0253397 DATP + 0.0261638 DCTP + 0.0261638 DGTP + 0.0253397 DTTP + 0.000215957 FAD + 0.00650293 Fe2+ + 0.00756142 Fe3+ + 0.254849 L-Glutamine + 0.254849 L-Glutamate + 0.59329 Glycine + 0.208303 GTP + 47.0666 H2O + 0.0917461 L-Histidine + 0.281354 L-Isoleucine + 0.189029 Potassium + 0.436303 L-Leucine + 0.332324 L-Lysine + 0.148832 L-Methionine + 0.00840103 Magnesium + 0.000215957 5,10-Methylenetetrahydrofolate + 0.000669178 Mn2+ + 9.68419e-05 Menaquinol 8 + 0.00177318 NAD+ + 0.000432883 NADP+ + 0.179414 L-Phenylalanine + 0.214074 L-Proline + 0.000215957 Pyridoxal 5'-phosphate + 0.000215957 Riboflavin + 0.208977 L-Serine + 0.004201 Sulfate + 0.000215957 5,6,7,8-Tetrahydrofolate + 0.000215957 Thiamine diphosphate + 0.245675 L-Threonine + 0.0550478 L-Tryptophan + 0.133541 L-Tyrosine + 0.0968419 Undecaprenyl-diphospho-N-acetylmuramoyl-(N-acetylglucosamine)-L-ala-D-glu-meso-2,6-diaminopimeloyl-D-ala-D-ala + 0.139553 UTP + 0.409798 L-Valine + 0.000330231 Zinc => 52.2462 ADP + 52.2462 H+ + 52.242 Phosphate + 0.749462 Diphosphate  (cytosol)

9. 3 hydroxyacyl CoA dehydrogenase  acetoacetyl CoA (HACD1_2)
   Acetoacetyl-CoA + H+ + NADH <=> NAD+ + S 3 Hydroxybutyryl CoA  (cytosol)
   Genes: WP_069210312.1

10. 3 hydroxyacyl CoA dehydratase  3 hydroxybutanoyl CoA (ECOAH1_2)
   S 3 Hydroxybutyryl CoA <=> Crotonoyl-CoA + H2O  (cytosol)
   Genes: WP_074622998.1

11. 3-ketoacyl-CoA thiolase (KAT2), EC 2.3.1.9
   3-Oxohexanoyl-CoA + CoA => Acetyl-CoA + Butanoyl-CoA  (cytosol)
   Genes: WP_074621129.1

12. Hydroxymethylglutaryl CoA synthase (ir) (HMGCOASi), EC 2.3.3.10
   Acetoacetyl-CoA + Acetyl-CoA + H2O => CoA + H+ + Hydroxymethylglutaryl CoA  (cytosol)

13. Phosphoglycerate kinase (PGK_1)
   3-Phospho-D-glyceroyl phosphate + ADP <=> 3-Phospho-D-glycerate + ATP  (cytosol)
   Genes: WP_043143536.1

14. Succinyldiaminopimelate transaminase (SDPTAi), EC 2.6.1.17
   L-Glutamate + N-Succinyl-2-L-amino-6-oxoheptanedioate => 2-Oxoglutarate + N-Succinyl-LL-2,6-diaminoheptanedioate  (cytosol)
   Genes: WP_043136613.1

15. Xylose isomerase (XYLI2i), EC 5.3.1.5
   D-Fructose => D-Glucose  (cytosol)
   Genes: WP_074621848.1

16. Cystathionine g lyase (CYSTGL_1)
   H2O + L Cystathionine => 2-Oxobutanoate + L-Cysteine + Ammonium  (cytosol)
   Genes: WP_074620563.1

17. Cystathionine b lyase (CYSTL_1)
   H2O + L Cystathionine => L-Homocysteine + Ammonium + Pyruvate  (cytosol)
   Genes: WP_074620563.1

18. Cystathionine b synthase (CYSTS_2)
   L-Homocysteine + L-Serine => H2O + L Cystathionine  (cytosol)